phytate degradation II in Ectocarpus
Subsystem of phaeogem Ectocarpus sp6 SP, a genome-scale metabolic model of Ectocarpus. It holds 8 reactions and 3 genes.

1. 6-phytase (RXN-10940)
   phytate + H2O → D-myo-inositol (1,2,3,4,5)-pentakisphosphate + phosphate  (cytosol)
   Genes: (Ecto_sp6_S_contig112_1553_1) or (Ecto_sp6_S_contig29_8623_1) or (Ecto_sp6_S_contig29_8623_1 and Ecto_sp6_S_contig58_14410_1)

2. RXN-7301
   D-myo-inositol (1,2,3,4,5)-pentakisphosphate + H2O → D-myo-inositol (1,2,3,4) tetrakisphosphate + phosphate  (cytosol)
   Genes: (Ecto_sp6_S_contig29_8623_1) or (Ecto_sp6_S_contig112_1553_1) or (Ecto_sp6_S_contig29_8623_1 and Ecto_sp6_S_contig58_14410_1)

3. RXN-7302
   D-myo-inositol (1,2,3,4) tetrakisphosphate + H2O → D-myo-inositol (1,2,3) trisphosphate + phosphate  (cytosol)
   Genes: (Ecto_sp6_S_contig29_8623_1) or (Ecto_sp6_S_contig112_1553_1) or (Ecto_sp6_S_contig29_8623_1 and Ecto_sp6_S_contig58_14410_1)

4. RXN-7250
   D-myo-inositol (1,2,3) trisphosphate + H2O → D-myo-inositol (1,2) bisphosphate + phosphate  (cytosol)
   Genes: (Ecto_sp6_S_contig112_1553_1) or (Ecto_sp6_S_contig29_8623_1) or (Ecto_sp6_S_contig29_8623_1 and Ecto_sp6_S_contig58_14410_1)

5. RXN-7246
   D-myo-inositol (1,2) bisphosphate + H2O → 1D-myo-inositol 2-monophosphate + phosphate  (cytosol)
   Genes: (Ecto_sp6_S_contig112_1553_1) or (Ecto_sp6_S_contig29_8623_1) or (Ecto_sp6_S_contig29_8623_1 and Ecto_sp6_S_contig58_14410_1)

6. RXN-7303
   D-myo-inositol (1,2,3,4) tetrakisphosphate + H2O → D-myo-inositol (2,3,4) trisphosphate + phosphate  (cytosol)
   Genes: (Ecto_sp6_S_contig29_8623_1 and Ecto_sp6_S_contig58_14410_1) or (Ecto_sp6_S_contig112_1553_1) or (Ecto_sp6_S_contig29_8623_1)

7. RXN-7304
   D-myo-inositol (2,3,4) trisphosphate + H2O → D-myo-inositol (2,4) bisphosphate + phosphate  (cytosol)
   Genes: (Ecto_sp6_S_contig29_8623_1) or (Ecto_sp6_S_contig112_1553_1) or (Ecto_sp6_S_contig29_8623_1 and Ecto_sp6_S_contig58_14410_1)

8. RXN-7305
   D-myo-inositol (2,4) bisphosphate + H2O → 1D-myo-inositol 2-monophosphate + phosphate  (cytosol)
   Genes: (Ecto_sp6_S_contig112_1553_1) or (Ecto_sp6_S_contig29_8623_1) or (Ecto_sp6_S_contig29_8623_1 and Ecto_sp6_S_contig58_14410_1)